Cutin, suberine and wax biosynthesis - Polaromonas sp. SP1
KEGG pathway pos00073
Organism: Polaromonas sp. SP1 (Prokaryotes > Bacteria > Betaproteobacteria > Polaromonas)
Projected from a reference pathway through KEGG orthologs, so not all of it need apply to this organism.
Class: Metabolism > Lipid metabolism

[Reactions]
  Long-chain acyl-CoA + Primary alcohol => Wax ester. Long-chain acyl-CoA + Long-chain alcohol <=> CoA + Wax ester (R13459, EC 2.3.1.75). Catalysed by wax synthase / diacylglycerol O-acyltransferase: DT070_03950, DT070_15710.
  Long-chain acyl-CoA => Long-chain alcohol. Long-chain acyl-CoA + 2 NADPH + 2 H+ <=> Long-chain alcohol + 2 NADP+ + CoA (R10104, EC 1.2.1.84). Catalysed by alcohol-forming fatty acyl-CoA reductase: DT070_03700.
